Organism: Homo sapiens
Category: Metabolic

## Description
A triglyceride (TG, triacylglycerol, TAG, or triacylglyceride) is an ester derived from glycerol and three fatty acids. Triglycerides are the main constituents of body fat in humans and other animals, as well as vegetable fat. They are also present in the blood to enable the bidirectional transference of adipose fat and blood glucose from the liver, and are a major component of human skin oils. (Wikipedia) De novo biosynthesis of triglycerides is also known as the phosphatidic acid pathway, and it is mainly associated with the liver and adipose tissue. All membrane-localized enzymes are coloured dark green in the image. First, dihydroxyacetone phosphate (or glycerone phosphate) from glycolysis is used by the cytosolic enzyme glycerol-3-phosphate dehydrogenase [NAD(+)] to synthesize sn-glycerol 3-phosphate. Second, the mitochondrial outer membrane enzyme glycerol-3-phosphate acyltransferase esterifies an acyl-group to the sn-1 position of sn-glycerol 3-phosphate to form 1-acyl-sn-glycerol 3-phosphate (lysophosphatidic acid or LPA). The next three steps are localized to the endoplasmic reticulum membrane. The enzyme 1-acyl-sn-glycerol-3-phosphate acyltransferase converts LPA into phosphatidic acid (1,2-diacyl-sn-glycerol 3-phosphate) by esterifying an acyl-group to the sn-2 position of the glycerol backbone. Next, magnesium-dependent phosphatidate phosphatase catalyzes the conversion of phosphatidic acid into diacylglycerol. Last, the enzyme diacylglycerol O-acyltransferase synthesizes triacylglycerol from diacylglycerol and a fatty acyl-CoA.

## Reactions
1. NADH + Dihydroxyacetone phosphate + Hydrogen Ion => NAD + Glycerol 3-phosphate; catalysed by Glycerol-3-phosphate dehydrogenase [NAD(+)], cytoplasmic (GPD1)
2. Docosadienoyl-CoA + Glycerol 3-phosphate => Coenzyme A + LPA(22:2(13Z,16Z)/0:0); catalysed by Glycerol-3-phosphate acyltransferase 1, mitochondrial (GPAM)
3. LPA(22:2(13Z,16Z)/0:0) + Dihomo-gamma-Linolenoyl-CoA => Coenzyme A + PA(22:2(13Z,16Z)/20:3(8Z,11Z,14Z)); catalysed by 1-acyl-sn-glycerol-3-phosphate acyltransferase alpha (AGPAT1)
4. PA(22:2(13Z,16Z)/20:3(8Z,11Z,14Z)) + Water => Phosphate + DG(22:2(13Z,16Z)/20:3(8Z,11Z,14Z)/0:0); catalysed by Phosphatidate phosphatase LPIN1 (LPIN1)
5. Docosahexaenoyl-CoA + DG(22:2(13Z,16Z)/20:3(8Z,11Z,14Z)/0:0) => TG(22:2(13Z,16Z)/20:3(8Z,11Z,14Z)/22:6(4Z,7Z,10Z,13Z,16Z,19Z)) + Coenzyme A; catalysed by Diacylglycerol O-acyltransferase 1 (DGAT1)

## Linked pathways
Glycolysis via Dihydroxyacetone phosphate

## Proteins
Glycerol-3-phosphate acyltransferase 1, mitochondrial (GPAM, Q9HCL2); Glycerol-3-phosphate dehydrogenase [NAD(+)], cytoplasmic (GPD1, P21695); 1-acyl-sn-glycerol-3-phosphate acyltransferase alpha (AGPAT1, Q99943); Diacylglycerol O-acyltransferase 1 (DGAT1, O75907); Phosphatidate phosphatase LPIN1 (LPIN1, Q14693)

## Metabolites
Coenzyme A; DG(22:2(13Z,16Z)/20:3(8Z,11Z,14Z)/0:0); Dihomo-gamma-Linolenoyl-CoA; Dihydroxyacetone phosphate; Docosadienoyl-CoA; Docosahexaenoyl-CoA; Glycerol 3-phosphate; Hydrogen Ion; LPA(22:2(13Z,16Z)/0:0); NAD; NADH; PA(22:2(13Z,16Z)/20:3(8Z,11Z,14Z)); Phosphate; TG(22:2(13Z,16Z)/20:3(8Z,11Z,14Z)/22:6(4Z,7Z,10Z,13Z,16Z,19Z)); Water

## References
PMID 18238778, PMID 21873652, PMID 16214399, PMID 8944226, PMID 24549054, PMID 7772607, PMID 14702039, PMID 17974005

Pathway: De Novo Triacylglycerol Biosynthesis TG(22:2(13Z,16Z)/20:3(8Z,11Z,14Z)/22:6(4Z,7Z,10Z,13Z,16Z,19Z)) (SMP0036930, PW037832)